Histidine metabolism in an organism or community that the file does not name
Subsystem of P3_C1 (Mvgnu/glyclact), a genome-scale metabolic model of an organism or community that the file does not name. It holds 7 reactions and 7 genes.
The model file names no subsystems; reactions are grouped by the subsystem or pathway that their identifiers have in BiGG, VMH, KEGG or MetaCyc, so a group may be only a fragment of its pathway.

1. Histidinol-phosphate transaminase (HSTPT), EC 2.6.1.9
   L-Glutamate + 3-(Imidazol-4-yl)-2-oxopropyl phosphate -> 2-Oxoglutarate + L-Histidinol phosphate  (cytosol)

2. Histidinol-phosphatase (HISTP), EC 3.1.3.15
   H2O + L-Histidinol phosphate -> L-Histidinol + Phosphate  (cytosol)
   Genes: JPAIHIEJ_00582

3. Histidinol dehydrogenase (HISTD), EC 1.1.1.23
   H2O + L-Histidinol + 2 NAD+ -> 3 H+ + L-Histidine + 2 NADH  (cytosol)
   Genes: JPAIHIEJ_00590

4. 1-(5-phosphoribosyl)-5-[(5-phosphoribosylamino)methylideneamino)imidazole-4-carboxamide isomerase (PRMICI), EC 5.3.1.16
   1-(5-Phosphoribosyl)-5-[(5-phosphoribosylamino)methylideneamino]imidazole-4-carboxamide <-> 5-[(5-phospho-1-deoxyribulos-1-ylamino)methylideneamino]-1-(5-phosphoribosyl)imidazole-4-carboxamide  (cytosol)
   Genes: JPAIHIEJ_00585

5. Phosphoribosylpyrophosphate synthetase (PRPPS), EC 2.7.6.1
   ATP + Alpha-D-Ribose 5-phosphate <-> AMP + H+ + 5-Phospho-alpha-D-ribose 1-diphosphate  (cytosol)
   Genes: JPAIHIEJ_01891 or JPAIHIEJ_02280

6. ATP phosphoribosyltransferase (ATPPRT), EC 2.4.2.17
   ATP + 5-Phospho-alpha-D-ribose 1-diphosphate -> Diphosphate + 1-(5-Phosphoribosyl)-ATP  (cytosol)
   Genes: JPAIHIEJ_00591

7. Phosphoribosyl-ATP pyrophosphatase (PRATPP), EC 3.6.1.31
   H2O + 1-(5-Phosphoribosyl)-ATP -> H+ + Diphosphate + 1-(5-Phosphoribosyl)-AMP  (cytosol)
   Genes: JPAIHIEJ_00583

Genes: JPAIHIEJ_00591, JPAIHIEJ_00590, JPAIHIEJ_00582, JPAIHIEJ_00583, JPAIHIEJ_00585, JPAIHIEJ_01891, JPAIHIEJ_02280